AGORA2 Bacillus cereus VD148: Pentose phosphate pathway
Organism: Bacillus cereus VD148
23 reactions and 36 genes.

1. Deoxyribokinase (DRBK), EC 2.7.1.15
   ATP + 2-deoxy-D-ribose → 2-deoxy-D-ribose 5-phosphate(2-) + ADP + H+  (cytosol)
   Genes: IK3_RS23845 or WP_001132873.1

2. 2-Deoxy-D-ribose-5-phosphate acetaldehyde-lyase (DRPAr), EC 4.1.2.4
   2-deoxy-D-ribose 5-phosphate(2-) ⇌ Acetaldehyde + Glyceraldehyde 3-phosphate  (cytosol)
   Genes: IK3_RS18395

3. Transaldolase (TALA), EC 2.2.1.2
   Glyceraldehyde 3-phosphate + Sedoheptulose 7-phosphate ⇌ D-Erythrose 4-phosphate + D-Fructose 6-phosphate  (cytosol)
   Genes: 1053237.3.2193_41.peg or 1053237.3.4895_41.peg

4. Sedoheptulose 1,7-bisphosphate D-glyceraldehyde-3-phosphate-lyase (FBA3), EC 4.1.2.13
   Sedoheptulose 1,7-bisphosphate ⇌ Dihydroxyacetone phosphate + D-Erythrose 4-phosphate  (cytosol)
   Genes: IK3_RS01145

5. Transketolase (TKT2), EC 2.2.1.1
   D-Erythrose 4-phosphate + D-xylulose 5-phosphate(2-) ⇌ D-Fructose 6-phosphate + Glyceraldehyde 3-phosphate  (cytosol)
   Genes: 1053237.3.1903_42.peg or 1053237.3.2191_42.peg

6. D-xylulose-5-phosphate:thiamin diphosphate glycolaldehydetransferase (TDPGAT)
   H+ + Thiamine diphosphate + D-xylulose 5-phosphate(2-) ⇌ alpha,beta-Dihydroxyethyl-ThDP + Glyceraldehyde 3-phosphate  (cytosol)
   Genes: WP_000366442.1

7. Transketolase (TKT1), EC 2.2.1.1
   alpha-D-Ribose 5-phosphate + D-xylulose 5-phosphate(2-) ⇌ Glyceraldehyde 3-phosphate + Sedoheptulose 7-phosphate  (cytosol)
   Genes: 1053237.3.1903_42.peg or 1053237.3.2191_42.peg

8. ATPSedoheptulose 7-phosphate 1-phosphotransferase (PFK_3), EC 2.7.1.11
   ATP + Sedoheptulose 7-phosphate → ADP + H+ + Sedoheptulose 1,7-bisphosphate  (cytosol)
   Genes: IK3_RS04690 or (WP_000148219.1 or IK3_RS00305 or IK3_RS00300)

9. 2-Deoxy-D-Ribose 1-Phosphate 1, 5-Phosphomutase Ec:5.4.2.7 (r0570)
   2-Deoxy-D-ribose 1-phosphate ⇌ 2-deoxy-D-ribose 5-phosphate(2-)  (cytosol)
   Genes: (WP_001046072.1 or IK3_RS07160) or (IK3_RS16210 or WP_000902144.1)

10. beta-D-Glucose-6-phosphateNADP+ 1-oxoreductase (G6PBDH), EC 1.1.1.49
   beta-D-glucose 6-phosphate + NADP+ ⇌ 6-phospho-D-glucono-1,5-lactone + H+ + NADPH  (cytosol)
   Genes: 1053237.3.2190_46.peg

11. 6-Phosphogluconolactonase (PGL), EC 3.1.1.31
   6-phospho-D-glucono-1,5-lactone + H2O → 6-Phospho-D-gluconate + H+  (cytosol)
   Genes: 1053237.3.2197_32.peg

12. Phosphogluconate Dehydrogenase (GND), EC 1.1.1.351, 1.1.1.44
   6-Phospho-D-gluconate + NADP+ → CO2 + NADPH + D-ribulose 5-phosphate(2-)  (cytosol)
   Genes: 1053237.3.2192_18.peg or 1053237.3.3356_18.peg

13. Ribulose 5-Phosphate 3-Epimerase (RPE), EC 5.1.3.1
   D-ribulose 5-phosphate(2-) ⇌ D-xylulose 5-phosphate(2-)  (cytosol)
   Genes: (IK3_RS08345 or WP_000589967.1) or (WP_000869425.1 or IK3_RS21380)

14. Ribose-5-Phosphate Isomerase (RPI), EC 5.3.1.6
   alpha-D-Ribose 5-phosphate ⇌ D-ribulose 5-phosphate(2-)  (cytosol)
   Genes: 1053237.3.241_40.peg or 1053237.3.2756_39.peg

15. glucose 6-phosphate dehydrogenase (G6PDH2)
   D-Glucose 6-phosphate + NADP+ → 6-phospho-D-glucono-1,5-lactone + H+ + NADPH  (cytosol)
   Genes: 1053237.3.2190_46.peg

16. beta-D-Glucose:NAD+ 1-oxoreductase (GNOX), EC 1.1.1.47
   beta D-glucose + NAD+ ⇌ Gluconolactone + H+ + NADH  (cytosol)
   Genes: 1053237.3.1551_16.peg or 1053237.3.816_16.peg

17. D-Glucono-1,5-lactone lactonohydrolase (G15LACH), EC 3.1.1.17
   Gluconolactone + H2O ⇌ D-gluconate + H+  (cytosol)
   Genes: IK3_RS14455

18. gluconokinase (GNK), EC 2.7.1.12
   ATP + D-gluconate → 6-Phospho-D-gluconate + ADP + H+  (cytosol)
   Genes: (IK3_RS10845 or IK3_RS16350) or (IK3_RS10845 or IK3_RS16350)

19. beta-D-Glucose:NADP+ 1-oxoreductase (GNOXy), EC 1.1.1.47
   beta D-glucose + NADP+ ⇌ Gluconolactone + H+ + NADPH  (cytosol)
   Genes: 1053237.3.1551_16.peg or 1053237.3.816_16.peg

20. Phosphopentomutase (PPM), EC 5.4.2.-, 5.4.2.2, 5.4.2.7
   alpha-D-Ribose 1-phosphate ⇌ alpha-D-Ribose 5-phosphate  (cytosol)
   Genes: (IK3_RS07160 or WP_001046072.1) or (IK3_RS16210 or WP_000902144.1)

21. Phosphoribosylpyrophosphate Synthetase (PRPPS), EC 2.7.6.1
   ATP + alpha-D-Ribose 5-phosphate ⇌ AMP + H+ + 5-Phospho-alpha-D-ribose 1-diphosphate  (cytosol)
   Genes: WP_000107420.1 or IK3_RS00150

22. Ribokinase (RBK), EC 2.7.1.15
   ATP + D-ribose → ADP + H+ + alpha-D-Ribose 5-phosphate  (cytosol)
   Genes: WP_001132873.1 or IK3_RS23845

23. D-Ribulokinase (RBK_D), EC 2.7.1.47
   ATP + D-ribulose → ADP + H+ + D-ribulose 5-phosphate(2-)  (cytosol)
   Genes: WP_001080175.1 or IK3_RS25060